Latest workspace (chan-csu/OptForce_Bdoh): adenosylcobalamin biosynthesis II (aerobic)
Organism: an organism or community that the file does not name
18 reactions and 17 genes.
The model file names no subsystems; reactions are grouped by the subsystem or pathway that their identifiers have in BiGG, VMH, KEGG or MetaCyc, so a group may be only a fragment of its pathway.

1. ATP:cob(I)yrinic acid-a,c-diamide Cobeta-adenosyltransferase (R344-RXN)
   ATP + Cob(I)yrinate diamide ⇌ Triphosphate + Adenosyl cobyrinate diamide
   Genes: CLAU_1071

2. adenosylcobyric acid synthase (glutamine-hydrolysing) (R345-RXN)
   4 H2O + 4 ATP + 4 L-Glutamine + Adenosyl cobyrinate diamide → 4 H+ + 4 Phosphate + 4 ADP + 4 L-Glutamate + Adenosylcobyric acid
   Genes: CLAU_1091

3. Glutamate--tRNA ligase (GLURS-RXN)
   H+ + ATP + L-Glutamate + GLT-tRNAs → PPi + AMP + Charged-GLT-tRNAs
   Genes: CLAU_3338

4. GLUTRNAREDUCT-RXN
   NADPH + Charged-GLT-tRNAs → NADP + L-Glutamate1-semialdehyde + GLT-tRNAs
   Genes: CLAU_2455

5. (S)-4-Amino-5-oxopentanoate 4,5-aminomutase (GSAAMINOTRANS-RXN)
   L-Glutamate1-semialdehyde ⇌ 5-Aminolevulinate
   Genes: CLAU_2456

6. 5-Aminolevulinate hydro-lyase(adding 5-aminolevulinate and (PORPHOBILSYNTH-RXN)
   2 5-Aminolevulinate ⇌ H+ + 2 H2O + Porphobilinogen
   Genes: CLAU_1085

7. Porphobilinogen ammonia-lyase (polymerizing) (OHMETHYLBILANESYN-RXN)
   H2O + 4 Porphobilinogen ⇌ 4 NH3 + Hydroxymethylbilane
   Genes: CLAU_1087

8. Hydroxymethylbilane hydro-lyase(cyclizing) (UROGENIIISYN-RXN)
   Hydroxymethylbilane ⇌ H2O + UroporphyrinogenIII
   Genes: CLAU_1086

9. S-Adenosyl-L-methionine:precorrin-3B C17-methyltransferase (2.1.1.131-RXN)
   S-Adenosyl-L-methionine + Precorrin 3B → 2 H+ + S-Adenosyl-homocysteine + Precorrin 4
   Genes: CLAU_1075

10. S-adenosyl-L-methionine:precorrin-4 C11 methyltransferase (2.1.1.133-RXN)
   S-Adenosyl-L-methionine + Precorrin 4 → H+ + S-Adenosyl-homocysteine + Precorrin 5
   Genes: CLAU_1077

11. L-threonine-O-3-phosphate carboxy-lyase (4.1.1.81-RXN)
   H+ + L-Threonine phosphate → CO2 + (R)-1-Aminopropan-2-yl phosphate
   Genes: CLAU_1089

12. RXN-13824
   H+ + S-Adenosyl-L-methionine + Precorrin 6B → CO2 + S-Adenosyl-homocysteine + precorrin-7
   Genes: CLAU_1079 and CLAU_1080

13. RXN-13826
   S-Adenosyl-L-methionine + precorrin-7 → 2 H+ + S-Adenosyl-homocysteine + Precorrin 8
   Genes: CLAU_1079 and CLAU_1080

14. Precorrin 8X 11,12-methylmutase (5.4.1.2-RXN)
   H+ + Precorrin 8 → Hydrogenobyrinate
   Genes: CLAU_1082

15. rxn06887 (R341-RXN)
   2 H2O + 2 ATP + 2 L-Glutamine + Hydrogenobyrinate → 2 H+ + 2 Phosphate + 2 ADP + 2 L-Glutamate + Hydrogenobyrinate diamide

16. ATP:riboflavin 5'-phosphotransferase (RIBOFLAVINKIN-RXN)
   ATP + Riboflavin ⇌ H+ + ADP + FMN
   Genes: CLAU_3318

17. S-Adenosyl-L-methionine:precorrin-4 C20-methyltransferase (2.1.1.130-RXN)
   S-Adenosyl-L-methionine + Precorrin 2 → H+ + S-Adenosyl-homocysteine + Precorrin 3A
   Genes: CLAU_1078

18. precorrin-6Y:NADP+ oxidoreductase (1.3.1.54-RXN)
   NADP + Precorrin 6B → H+ + NADPH + Precorrin 6A
   Genes: CLAU_1073

Genes: CLAU_1071, CLAU_1075, CLAU_1091, CLAU_1089, CLAU_1079, CLAU_1080, CLAU_1087, CLAU_1086, CLAU_1085, CLAU_2456, CLAU_3338, CLAU_3318, CLAU_1082, CLAU_1077, CLAU_2455, CLAU_1078, CLAU_1073